reduced_model_S35 (LewisLabUCSD/iCHO3K): TRANSPORT, EXTRACELLULAR (part 3 of 6)
Organism: an organism or community that the file does not name
938 reactions and 202 genes.

330. 7-Dehydrochenodeoxycholic acid transport via sodium cotransport
   2 sodium [extracellular space] + 7-dehydrochenodeoxycholic acid; 7oxo-3alpha-hydroxy-5beta-cholan-24-oic acid [extracellular space] → 2 sodium [cytosol] + 7-dehydrochenodeoxycholic acid; 7oxo-3alpha-hydroxy-5beta-cholan-24-oic acid [cytosol]
   Genes: Slc10a1 or Slc10a2

331. 7-Dehydrocholic acid ABC bile acid transporter
   atp c10h12n5o13p3 [cytosol] + h2o [cytosol] + 7-dehydrocholic acid; 7-oxodeoxycholic acid; 7oxo-3alpha,12alpha-dihydroxy-5beta-cholan-24-oic acid [cytosol] → H+ [cytosol] + phosphate [cytosol] + adp c10h12n5o10p2 [cytosol] + 7-dehydrocholic acid; 7-oxodeoxycholic acid; 7oxo-3alpha,12alpha-dihydroxy-5beta-cholan-24-oic acid [extracellular space]
   Genes: Abcc3 or Abcb11 or Abcc2 or Abcc4

332. 7-Dehydrocholic acid transport via sodium cotransport
   2 sodium [extracellular space] + 7-dehydrocholic acid; 7-oxodeoxycholic acid; 7oxo-3alpha,12alpha-dihydroxy-5beta-cholan-24-oic acid [extracellular space] → 2 sodium [cytosol] + 7-dehydrocholic acid; 7-oxodeoxycholic acid; 7oxo-3alpha,12alpha-dihydroxy-5beta-cholan-24-oic acid [cytosol]
   Genes: Slc10a1 or Slc10a2

333. L-alanine/L-asparagine Na-dependent exchange (Ala-L in)
   l-asparagine [cytosol] + sodium [extracellular space] + l-alanine [extracellular space] → l-alanine [cytosol] + sodium [cytosol] + l-asparagine [extracellular space]
   Genes: Slc1a5

334. L-alanine/L-asparagine Na-dependent exchange (Asn-L in)
   l-alanine [cytosol] + sodium [extracellular space] + l-asparagine [extracellular space] → l-asparagine [cytosol] + sodium [cytosol] + l-alanine [extracellular space]
   Genes: Slc1a5

335. L-alanine/L-cysteine Na-dependent exchange (Ala-L in)
   l-cysteine [cytosol] + sodium [extracellular space] + l-alanine [extracellular space] → l-alanine [cytosol] + l-cysteine [extracellular space] + sodium [cytosol]
   Genes: Slc1a4 or Slc1a5

336. L-alanine/L-cysteine Na-dependent exchange (Cys-L in)
   l-alanine [cytosol] + l-cysteine [extracellular space] + sodium [extracellular space] → l-cysteine [cytosol] + sodium [cytosol] + l-alanine [extracellular space]
   Genes: Slc1a5

337. L-alanine/L-glutamine Na-dependent exchange (Ala-L in)
   l-glutamine [cytosol] + sodium [extracellular space] + l-alanine [extracellular space] → l-alanine [cytosol] + sodium [cytosol] + l-glutamine [extracellular space]
   Genes: Slc1a5

338. L-alanine/L-glutamine Na-dependent exchange (Gln-L in)
   l-alanine [cytosol] + sodium [extracellular space] + l-glutamine [extracellular space] → l-glutamine [cytosol] + sodium [cytosol] + l-alanine [extracellular space]
   Genes: Slc1a5

339. L-alanine/L-serine Na-dependent exchange (Ala-L in)
   l-serine [cytosol] + sodium [extracellular space] + l-alanine [extracellular space] → l-alanine [cytosol] + sodium [cytosol] + l-serine [extracellular space]
   Genes: Slc1a5

340. L-alanine/L-serine Na-dependent exchange (Ser-L in)
   l-alanine [cytosol] + sodium [extracellular space] + l-serine [extracellular space] → l-serine [cytosol] + sodium [cytosol] + l-alanine [extracellular space]
   Genes: Slc1a5

341. Alanine-Sodium symporter
   sodium [extracellular space] + l-alanine [extracellular space] → l-alanine [cytosol] + sodium [cytosol]
   Genes: Slc38a1 or Slc38a2 or Slc38a4

342. L-alanine/L-threonine Na-dependent exchange (Thr-L in)
   l-alanine [cytosol] + sodium [extracellular space] + l-threonine [extracellular space] → l-threonine [cytosol] + sodium [cytosol] + l-alanine [extracellular space]
   Genes: Slc1a5

343. L-alanine/L-threonine Na-dependent exchange (Ala-L in)
   l-threonine [cytosol] + sodium [extracellular space] + l-alanine [extracellular space] → l-alanine [cytosol] + sodium [cytosol] + l-threonine [extracellular space]
   Genes: Slc1a5

344. Amino Acid-Polyamine-Organocation (APC) TCDB:2.A.3.8.1
   l-tryptophan [cytosol] + l-alanine [extracellular space] ⇌ l-alanine [cytosol] + l-tryptophan [extracellular space]
   Genes: Slc7a5

345. Amino Acid-Polyamine-Organocation (APC) TCDB:2.A.3.8.1
   l-tyrosine [cytosol] + l-alanine [extracellular space] ⇌ l-alanine [cytosol] + l-tyrosine [extracellular space]
   Genes: Slc7a5

346. Amino Acid-Polyamine-Organocation (APC) TCDB:2.A.3.8.1
   l-leucine [cytosol] + l-alanine [extracellular space] ⇌ l-alanine [cytosol] + l-leucine [extracellular space]
   Genes: Slc7a5

347. Amino Acid-Polyamine-Organocation (APC) TCDB:2.A.3.8.1
   l-proline [cytosol] + l-alanine [extracellular space] ⇌ l-alanine [cytosol] + l-proline [extracellular space]
   Genes: Slc7a5

348. Amino Acid-Polyamine-Organocation (APC) TCDB:2.A.3.8.1
   l-asparagine [cytosol] + l-alanine [extracellular space] ⇌ l-alanine [cytosol] + l-asparagine [extracellular space]
   Genes: Slc7a5

349. Amino Acid-Polyamine-Organocation (APC) TCDB:2.A.3.8.1
   l-homoserine [cytosol] + l-alanine [extracellular space] ⇌ l-alanine [cytosol] + l-homoserine [extracellular space]
   Genes: Slc7a5

350. Amino Acid-Polyamine-Organocation (APC) TCDB:2.A.3.8.1
   l-isoleucine [cytosol] + l-alanine [extracellular space] ⇌ l-alanine [cytosol] + l-isoleucine [extracellular space]
   Genes: Slc7a5

351. Y+LAT2 Utilized transport
   l-alanine [cytosol] + sodium [extracellular space] + l-methionine [extracellular space] → l-methionine [cytosol] + sodium [cytosol] + l-alanine [extracellular space]
   Genes: Slc7a6 and Slc3a2

352. Y+LAT2 Utilized transport
   l-methionine [cytosol] + sodium [extracellular space] + l-alanine [extracellular space] → l-alanine [cytosol] + sodium [cytosol] + l-methionine [extracellular space]
   Genes: Slc7a6 and Slc3a2

353. Y+LAT2 Utilized transport
   l-alanine [cytosol] + sodium [extracellular space] + l-tryptophan [extracellular space] → l-tryptophan [cytosol] + sodium [cytosol] + l-alanine [extracellular space]
   Genes: Slc7a6 and Slc3a2

354. Y+LAT2 Utilized transport
   l-tryptophan [cytosol] + sodium [extracellular space] + l-alanine [extracellular space] → l-alanine [cytosol] + sodium [cytosol] + l-tryptophan [extracellular space]
   Genes: Slc7a6 and Slc3a2

355. Y+LAT2 Utilized transport
   l-alanine [cytosol] + sodium [extracellular space] + l-phenylalanine [extracellular space] → l-phenylalanine [cytosol] + sodium [cytosol] + l-alanine [extracellular space]
   Genes: Slc7a6 and Slc3a2

356. Y+LAT2 Utilized transport
   l-phenylalanine [cytosol] + sodium [extracellular space] + l-alanine [extracellular space] → l-alanine [cytosol] + sodium [cytosol] + l-phenylalanine [extracellular space]
   Genes: Slc7a6 and Slc3a2

357. Y+LAT2 Utilized transport
   l-alanine [cytosol] + sodium [extracellular space] + l-tyrosine [extracellular space] → l-tyrosine [cytosol] + sodium [cytosol] + l-alanine [extracellular space]
   Genes: Slc7a6 and Slc3a2

358. Y+LAT2 Utilized transport
   l-tyrosine [cytosol] + sodium [extracellular space] + l-alanine [extracellular space] → l-alanine [cytosol] + sodium [cytosol] + l-tyrosine [extracellular space]
   Genes: Slc7a6 and Slc3a2

359. Y+LAT2 Utilized transport
   l-alanine [cytosol] + l-leucine [extracellular space] + sodium [extracellular space] → l-leucine [cytosol] + sodium [cytosol] + l-alanine [extracellular space]
   Genes: Slc7a6 and Slc3a2

360. Y+LAT2 Utilized transport
   l-leucine [cytosol] + sodium [extracellular space] + l-alanine [extracellular space] → l-alanine [cytosol] + l-leucine [extracellular space] + sodium [cytosol]
   Genes: Slc7a6 and Slc3a2

361. Y+LAT2 Utilized transport
   l-alanine [cytosol] + sodium [extracellular space] + l-proline [extracellular space] → l-proline [cytosol] + sodium [cytosol] + l-alanine [extracellular space]
   Genes: Slc7a6 and Slc3a2

362. Y+LAT2 Utilized transport
   l-proline [cytosol] + sodium [extracellular space] + l-alanine [extracellular space] → l-alanine [cytosol] + sodium [cytosol] + l-proline [extracellular space]
   Genes: Slc7a6 and Slc3a2

363. Y+LAT2 Utilized transport
   l-alanine [cytosol] + sodium [extracellular space] + l-valine [extracellular space] → l-valine [cytosol] + sodium [cytosol] + l-alanine [extracellular space]
   Genes: Slc7a6 and Slc3a2

364. Y+LAT2 Utilized transport
   l-valine [cytosol] + sodium [extracellular space] + l-alanine [extracellular space] → l-alanine [cytosol] + sodium [cytosol] + l-valine [extracellular space]
   Genes: Slc7a6 and Slc3a2

365. Y+LAT2 Utilized transport
   l-alanine [cytosol] + sodium [extracellular space] + l-homoserine [extracellular space] → l-homoserine [cytosol] + sodium [cytosol] + l-alanine [extracellular space]
   Genes: Slc7a6 and Slc3a2

366. Y+LAT2 Utilized transport
   l-homoserine [cytosol] + sodium [extracellular space] + l-alanine [extracellular space] → l-alanine [cytosol] + sodium [cytosol] + l-homoserine [extracellular space]
   Genes: Slc7a6 and Slc3a2

367. Y+LAT2 Utilized transport
   l-alanine [cytosol] + sodium [extracellular space] + l-isoleucine [extracellular space] → l-isoleucine [cytosol] + sodium [cytosol] + l-alanine [extracellular space]
   Genes: Slc7a6 and Slc3a2

368. Y+LAT2 Utilized transport
   l-isoleucine [cytosol] + sodium [extracellular space] + l-alanine [extracellular space] → l-alanine [cytosol] + sodium [cytosol] + l-isoleucine [extracellular space]
   Genes: Slc7a6 and Slc3a2

369. Amino Acid-Polyamine-Organocation (APC) TCDB:2.A.3.8.15
   l-alanine [cytosol] + l-lysinium(1+) [extracellular space] → l-lysinium(1+) [cytosol] + l-alanine [extracellular space]
   Genes: (Slc7a6 or Slc7a9) and Slc3a2

370. Y+LAT2 Utilized transport
   l-lysinium(1+) [cytosol] + sodium [extracellular space] + l-alanine [extracellular space] → l-alanine [cytosol] + sodium [cytosol] + l-lysinium(1+) [extracellular space]
   Genes: Slc7a6 and Slc3a2

371. Amino Acid-Polyamine-Organocation (APC) TCDB:2.A.3.8.15
   l-alanine [cytosol] + l-argininium(1+) [extracellular space] → l-argininium(1+) [cytosol] + l-alanine [extracellular space]
   Genes: (Slc7a6 or Slc7a9) and Slc3a2

372. Y+LAT2 Utilized transport
   l-argininium(1+) [cytosol] + sodium [extracellular space] + l-alanine [extracellular space] → l-alanine [cytosol] + sodium [cytosol] + l-argininium(1+) [extracellular space]
   Genes: Slc7a6 and Slc3a2

373. Amino Acid-Polyamine-Organocation (APC) TCDB:2.A.3.8.15
   l-alanine [cytosol] + l-histidine [extracellular space] → l-histidine [cytosol] + l-alanine [extracellular space]
   Genes: (Slc7a6 or Slc7a9) and Slc3a2

374. Y+LAT2 Utilized transport
   ornithine [cytosol] + sodium [extracellular space] + l-alanine [extracellular space] → l-alanine [cytosol] + ornithine [extracellular space] + sodium [cytosol]
   Genes: Slc7a6 and Slc3a2

375. Amino Acid-Polyamine-Organocation (APC) TCDB:2.A.3.8.15
   l-alanine [cytosol] + l-citrulline [extracellular space] → l-citrulline [cytosol] + l-alanine [extracellular space]
   Genes: (Slc7a6 or Slc7a9) and Slc3a2

376. Y+LAT2 Utilized transport
   l-histidine [cytosol] + sodium [extracellular space] + l-alanine [extracellular space] → l-alanine [cytosol] + sodium [cytosol] + l-histidine [extracellular space]
   Genes: Slc7a6 and Slc3a2

377. Transport of L-Histidine by Y+ Transporter
   l-histidine [cytosol] ⇌ l-histidine [extracellular space]
   Genes: Slc7a5 and Slc3a2

378. L-histidine transport in via sodium symport
   sodium [extracellular space] + l-histidine [extracellular space] → l-histidine [cytosol] + sodium [cytosol]
   Genes: Slc38a1 or Slc38a2 or Slc38a4

379. L-histidine transport via diffusion and Transport of L-Histidine by y+ transporter (HISCAT1)
   l-histidine [extracellular space] ⇌ l-histidine [cytosol]
   Genes: Slc7a5 and Slc3a2

380. Y+LAT2 Utilized transport
   l-histidine [cytosol] + l-lysinium(1+) [extracellular space] ⇌ l-lysinium(1+) [cytosol] + l-histidine [extracellular space]
   Genes: Slc7a6 and Slc3a2

381. Y+LAT2 Utilized transport
   l-histidine [cytosol] + sodium [extracellular space] + l-argininium(1+) [extracellular space] ⇌ l-argininium(1+) [cytosol] + sodium [cytosol] + l-histidine [extracellular space]
   Genes: Slc7a6 and Slc3a2

382. Arginine/Lysine exchanger (Arg in)
   l-lysinium(1+) [cytosol] + l-argininium(1+) [extracellular space] ⇌ l-argininium(1+) [cytosol] + l-lysinium(1+) [extracellular space]
   Genes: (Slc7a6 and Slc3a2) or (Slc7a9 and Slc3a1)

383. Y+LAT2 Utilized transport
   ornithine [cytosol] + l-argininium(1+) [extracellular space] ⇌ l-argininium(1+) [cytosol] + ornithine [extracellular space]
   Genes: Slc7a6 and Slc3a2

384. Y+LAT2 Utilized transport
   l-citrulline [cytosol] + l-argininium(1+) [extracellular space] ⇌ l-argininium(1+) [cytosol] + l-citrulline [extracellular space]
   Genes: Slc7a6 and Slc3a2

385. Y+LAT2 Utilized transport
   l-argininium(1+) [cytosol] + glycine [extracellular space] + sodium [extracellular space] → glycine [cytosol] + sodium [cytosol] + l-argininium(1+) [extracellular space]
   Genes: Slc7a6 and Slc3a2

386. Transport by Y+Lat-2 into Extracellular Space
   n1-acetylspermidine [cytosol] + l-argininium(1+) [extracellular space] → l-argininium(1+) [cytosol] + n(1)-acetylspermidine [extracellular space]
   Genes: Slc7a6 and Slc3a2

387. Y+LAT2 Utilized transport
   l-argininium(1+) [cytosol] + sodium [extracellular space] + l-glutamine [extracellular space] ⇌ l-glutamine [cytosol] + sodium [cytosol] + l-argininium(1+) [extracellular space]
   Genes: Slc7a6 and Slc3a2

388. Y+LAT2 Utilized transport
   l-argininium(1+) [cytosol] + sodium [extracellular space] + l-methionine [extracellular space] ⇌ l-methionine [cytosol] + sodium [cytosol] + l-argininium(1+) [extracellular space]
   Genes: Slc7a6 and Slc3a2

389. Y+LAT2 Utilized transport
   l-argininium(1+) [cytosol] + l-cysteine [extracellular space] + sodium [extracellular space] ⇌ l-cysteine [cytosol] + sodium [cytosol] + l-argininium(1+) [extracellular space]
   Genes: Slc7a6 and Slc3a2

390. Y+LAT2 / Y+LAT1 Utilized transport
   l-argininium(1+) [cytosol] + l-leucine [extracellular space] + sodium [extracellular space] ⇌ l-leucine [cytosol] + sodium [cytosol] + l-argininium(1+) [extracellular space]
   Genes: (Slc7a6 and Slc3a2) or (Slc7a7 and Slc3a2)

391. Amino Acid-Polyamine-Organocation (APC) TCDB:2.A.3.8.15
   glycine [cytosol] + l-argininium(1+) [extracellular space] → l-argininium(1+) [cytosol] + glycine [extracellular space]
   Genes: (Slc7a6 or Slc7a9) and Slc3a2

392. Y+LAT2 Utilized transport
   l-argininium(1+) [cytosol] + sodium [extracellular space] + l-serine [extracellular space] → l-serine [cytosol] + sodium [cytosol] + l-argininium(1+) [extracellular space]
   Genes: Slc7a6 and Slc3a2

393. Amino Acid-Polyamine-Organocation (APC) TCDB:2.A.3.8.15
   l-glutamine [cytosol] + l-argininium(1+) [extracellular space] → l-argininium(1+) [cytosol] + l-glutamine [extracellular space]
   Genes: (Slc7a6 or Slc7a9) and Slc3a2

394. Y+LAT2 Utilized transport
   l-argininium(1+) [cytosol] + sodium [extracellular space] + l-tryptophan [extracellular space] → l-tryptophan [cytosol] + sodium [cytosol] + l-argininium(1+) [extracellular space]
   Genes: Slc7a6 and Slc3a2

395. Amino Acid-Polyamine-Organocation (APC) TCDB:2.A.3.8.15
   l-serine [cytosol] + l-argininium(1+) [extracellular space] → l-argininium(1+) [cytosol] + l-serine [extracellular space]
   Genes: (Slc7a6 or Slc7a9) and Slc3a2

396. Y+LAT2 Utilized transport
   l-argininium(1+) [cytosol] + sodium [extracellular space] + l-phenylalanine [extracellular space] → l-phenylalanine [cytosol] + sodium [cytosol] + l-argininium(1+) [extracellular space]
   Genes: Slc7a6 and Slc3a2

397. Amino Acid-Polyamine-Organocation (APC) TCDB:2.A.3.8.15
   l-methionine [cytosol] + l-argininium(1+) [extracellular space] → l-argininium(1+) [cytosol] + l-methionine [extracellular space]
   Genes: (Slc7a6 or Slc7a9) and Slc3a2

398. Y+LAT2 Utilized transport
   l-argininium(1+) [cytosol] + sodium [extracellular space] + l-tyrosine [extracellular space] → l-tyrosine [cytosol] + sodium [cytosol] + l-argininium(1+) [extracellular space]
   Genes: Slc7a6 and Slc3a2

399. Amino Acid-Polyamine-Organocation (APC) TCDB:2.A.3.8.15
   l-tryptophan [cytosol] + l-argininium(1+) [extracellular space] → l-argininium(1+) [cytosol] + l-tryptophan [extracellular space]
   Genes: (Slc7a6 or Slc7a9) and Slc3a2

400. Y+LAT2 Utilized transport
   l-argininium(1+) [cytosol] + sodium [extracellular space] + l-proline [extracellular space] → l-proline [cytosol] + sodium [cytosol] + l-argininium(1+) [extracellular space]
   Genes: Slc7a6 and Slc3a2

401. Amino Acid-Polyamine-Organocation (APC) TCDB:2.A.3.8.15
   l-phenylalanine [cytosol] + l-argininium(1+) [extracellular space] → l-argininium(1+) [cytosol] + l-phenylalanine [extracellular space]
   Genes: (Slc7a6 or Slc7a9) and Slc3a2

402. Y+LAT2 Utilized transport
   l-argininium(1+) [cytosol] + sodium [extracellular space] + l-asparagine [extracellular space] → l-asparagine [cytosol] + sodium [cytosol] + l-argininium(1+) [extracellular space]
   Genes: Slc7a6 and Slc3a2

403. Amino Acid-Polyamine-Organocation (APC) TCDB:2.A.3.8.15
   l-tyrosine [cytosol] + l-argininium(1+) [extracellular space] → l-argininium(1+) [cytosol] + l-tyrosine [extracellular space]
   Genes: (Slc7a6 or Slc7a9) and Slc3a2

404. Y+LAT2 Utilized transport
   l-argininium(1+) [cytosol] + sodium [extracellular space] + l-valine [extracellular space] → l-valine [cytosol] + sodium [cytosol] + l-argininium(1+) [extracellular space]
   Genes: Slc7a6 and Slc3a2

405. Amino Acid-Polyamine-Organocation (APC) TCDB:2.A.3.8.15
   l-cysteine [cytosol] + l-argininium(1+) [extracellular space] → l-argininium(1+) [cytosol] + l-cysteine [extracellular space]
   Genes: (Slc7a6 or Slc7a9) and Slc3a2

406. Y+LAT2 Utilized transport
   l-argininium(1+) [cytosol] + sodium [extracellular space] + l-threonine [extracellular space] → l-threonine [cytosol] + sodium [cytosol] + l-argininium(1+) [extracellular space]
   Genes: Slc7a6 and Slc3a2

407. Amino Acid-Polyamine-Organocation (APC) TCDB:2.A.3.8.15
   l-leucine [cytosol] + l-argininium(1+) [extracellular space] → l-argininium(1+) [cytosol] + l-leucine [extracellular space]
   Genes: (Slc7a6 or Slc7a9) and Slc3a2

408. Y+LAT2 Utilized transport
   l-argininium(1+) [cytosol] + sodium [extracellular space] + l-homoserine [extracellular space] → l-homoserine [cytosol] + sodium [cytosol] + l-argininium(1+) [extracellular space]
   Genes: Slc7a6 and Slc3a2

409. Amino Acid-Polyamine-Organocation (APC) TCDB:2.A.3.8.15
   l-proline [cytosol] + l-argininium(1+) [extracellular space] → l-argininium(1+) [cytosol] + l-proline [extracellular space]
   Genes: (Slc7a6 or Slc7a9) and Slc3a2

410. Y+LAT2 Utilized transport
   l-argininium(1+) [cytosol] + sodium [extracellular space] + l-isoleucine [extracellular space] → l-isoleucine [cytosol] + sodium [cytosol] + l-argininium(1+) [extracellular space]
   Genes: Slc7a6 and Slc3a2

411. Amino Acid-Polyamine-Organocation (APC) TCDB:2.A.3.8.15
   l-asparagine [cytosol] + l-argininium(1+) [extracellular space] → l-argininium(1+) [cytosol] + l-asparagine [extracellular space]
   Genes: (Slc7a6 or Slc7a9) and Slc3a2

412. L-cysteine/L-asparagine Na-dependent exchange (Asn-L in)
   l-cysteine [cytosol] + sodium [extracellular space] + l-asparagine [extracellular space] → l-asparagine [cytosol] + l-cysteine [extracellular space] + sodium [cytosol]
   Genes: Slc1a5

413. L-cysteine/L-asparagine Na-dependent exchange (Cys-L in)
   l-asparagine [cytosol] + l-cysteine [extracellular space] + sodium [extracellular space] → l-cysteine [cytosol] + sodium [cytosol] + l-asparagine [extracellular space]
   Genes: Slc1a5

414. L-glutamine/L-asparagine Na-dependent exchange (Asn-L in)
   l-glutamine [cytosol] + sodium [extracellular space] + l-asparagine [extracellular space] → l-asparagine [cytosol] + sodium [cytosol] + l-glutamine [extracellular space]
   Genes: Slc1a5

415. L-glutamine/L-asparagine Na-dependent exchange (Gln-L in)
   l-asparagine [cytosol] + sodium [extracellular space] + l-glutamine [extracellular space] → l-glutamine [cytosol] + sodium [cytosol] + l-asparagine [extracellular space]
   Genes: Slc1a5

416. L-serine/L-asparagine Na-dependent exchange (Asn-L in)
   l-serine [cytosol] + sodium [extracellular space] + l-asparagine [extracellular space] → l-asparagine [cytosol] + sodium [cytosol] + l-serine [extracellular space]
   Genes: Slc1a5

417. L-serine/L-asparagine Na-dependent exchange (Ser-L in)
   l-asparagine [cytosol] + sodium [extracellular space] + l-serine [extracellular space] → l-serine [cytosol] + sodium [cytosol] + l-asparagine [extracellular space]
   Genes: Slc1a5

418. L-asparagine transport in via sodium symport
   sodium [extracellular space] + l-asparagine [extracellular space] → l-asparagine [cytosol] + sodium [cytosol]
   Genes: Slc38a1 or Slc38a2 or Slc38a4

419. L-threonine/L-asparagine Na-dependent exchange (Thr-L in)
   l-asparagine [cytosol] + sodium [extracellular space] + l-threonine [extracellular space] → l-threonine [cytosol] + sodium [cytosol] + l-asparagine [extracellular space]
   Genes: Slc1a5

420. L-threonine/L-asparagine Na-dependent exchange (Asn-L in)
   l-threonine [cytosol] + sodium [extracellular space] + l-asparagine [extracellular space] → l-asparagine [cytosol] + sodium [cytosol] + l-threonine [extracellular space]
   Genes: Slc1a5

421. Amino Acid-Polyamine-Organocation (APC) TCDB:2.A.3.8.1
   l-asparagine [cytosol] + glycine [extracellular space] ⇌ glycine [cytosol] + l-asparagine [extracellular space]
   Genes: Slc7a5

422. Amino Acid-Polyamine-Organocation (APC) TCDB:2.A.3.8.1
   l-asparagine [cytosol] + l-glutamine [extracellular space] ⇌ l-glutamine [cytosol] + l-asparagine [extracellular space]
   Genes: Slc7a5

423. Amino Acid-Polyamine-Organocation (APC) TCDB:2.A.3.8.1
   l-asparagine [cytosol] + l-serine [extracellular space] ⇌ l-serine [cytosol] + l-asparagine [extracellular space]
   Genes: Slc7a5

424. Amino Acid-Polyamine-Organocation (APC) TCDB:2.A.3.8.1
   l-asparagine [cytosol] + l-methionine [extracellular space] ⇌ l-methionine [cytosol] + l-asparagine [extracellular space]
   Genes: Slc7a5

425. Amino Acid-Polyamine-Organocation (APC) TCDB:2.A.3.8.1
   l-asparagine [cytosol] + l-tryptophan [extracellular space] ⇌ l-tryptophan [cytosol] + l-asparagine [extracellular space]
   Genes: Slc7a5

426. Amino Acid-Polyamine-Organocation (Apc) Tcdb:2.A.3.8.1
   l-asparagine [cytosol] + l-phenylalanine [extracellular space] ⇌ l-phenylalanine [cytosol] + l-asparagine [extracellular space]
   Genes: Slc7a5

427. Amino Acid-Polyamine-Organocation (APC) TCDB:2.A.3.8.1
   l-asparagine [cytosol] + l-tyrosine [extracellular space] ⇌ l-tyrosine [cytosol] + l-asparagine [extracellular space]
   Genes: Slc7a5

428. Amino Acid-Polyamine-Organocation (APC) TCDB:2.A.3.8.1
   l-asparagine [cytosol] + l-cysteine [extracellular space] ⇌ l-cysteine [cytosol] + l-asparagine [extracellular space]
   Genes: Slc7a5 and Slc3a2

429. Amino Acid-Polyamine-Organocation (APC) TCDB:2.A.3.8.1
   l-asparagine [cytosol] + l-leucine [extracellular space] ⇌ l-leucine [cytosol] + l-asparagine [extracellular space]
   Genes: Slc7a5 and Slc3a2

430. Amino Acid-Polyamine-Organocation (APC) TCDB:2.A.3.8.1
   l-asparagine [cytosol] + l-proline [extracellular space] ⇌ l-proline [cytosol] + l-asparagine [extracellular space]
   Genes: Slc7a5 and Slc3a2

431. Amino Acid-Polyamine-Organocation (APC) TCDB:2.A.3.8.1
   l-valine [cytosol] + l-asparagine [extracellular space] ⇌ l-asparagine [cytosol] + l-valine [extracellular space]
   Genes: Slc7a5 and Slc3a2

432. Amino Acid-Polyamine-Organocation (APC) TCDB:2.A.3.8.1
   l-threonine [cytosol] + l-asparagine [extracellular space] ⇌ l-asparagine [cytosol] + l-threonine [extracellular space]
   Genes: Slc7a5 and Slc3a2

433. Amino Acid-Polyamine-Organocation (APC) TCDB:2.A.3.8.1
   l-homoserine [cytosol] + l-asparagine [extracellular space] ⇌ l-asparagine [cytosol] + l-homoserine [extracellular space]
   Genes: Slc7a5 and Slc3a2

434. Amino Acid-Polyamine-Organocation (APC) TCDB:2.A.3.8.1
   l-isoleucine [cytosol] + l-asparagine [extracellular space] ⇌ l-asparagine [cytosol] + l-isoleucine [extracellular space]
   Genes: Slc7a5 and Slc3a2

435. Y+LAT2 Utilized transport
   l-asparagine [cytosol] + glycine [extracellular space] + sodium [extracellular space] → glycine [cytosol] + sodium [cytosol] + l-asparagine [extracellular space]
   Genes: Slc7a6 and Slc3a2

436. Y+LAT2 Utilized transport
   glycine [cytosol] + sodium [extracellular space] + l-asparagine [extracellular space] → l-asparagine [cytosol] + glycine [extracellular space] + sodium [cytosol]
   Genes: Slc7a6 and Slc3a2

437. Y+LAT2 Utilized transport
   l-asparagine [cytosol] + sodium [extracellular space] + l-methionine [extracellular space] → l-methionine [cytosol] + sodium [cytosol] + l-asparagine [extracellular space]
   Genes: Slc7a6 and Slc3a2

438. Y+LAT2 Utilized transport
   l-methionine [cytosol] + sodium [extracellular space] + l-asparagine [extracellular space] → l-asparagine [cytosol] + sodium [cytosol] + l-methionine [extracellular space]
   Genes: Slc7a6 and Slc3a2

439. Y+LAT2 Utilized transport
   l-asparagine [cytosol] + sodium [extracellular space] + l-tryptophan [extracellular space] → l-tryptophan [cytosol] + sodium [cytosol] + l-asparagine [extracellular space]
   Genes: Slc7a6 and Slc3a2

440. Y+LAT2 Utilized transport
   l-tryptophan [cytosol] + sodium [extracellular space] + l-asparagine [extracellular space] → l-asparagine [cytosol] + sodium [cytosol] + l-tryptophan [extracellular space]
   Genes: Slc7a6 and Slc3a2

441. Y+LAT2 Utilized transport
   l-asparagine [cytosol] + sodium [extracellular space] + l-phenylalanine [extracellular space] → l-phenylalanine [cytosol] + sodium [cytosol] + l-asparagine [extracellular space]
   Genes: Slc7a6 and Slc3a2

442. Y+LAT2 Utilized transport
   l-phenylalanine [cytosol] + sodium [extracellular space] + l-asparagine [extracellular space] → l-asparagine [cytosol] + sodium [cytosol] + l-phenylalanine [extracellular space]
   Genes: Slc7a6 and Slc3a2

443. Y+LAT2 Utilized transport
   l-asparagine [cytosol] + sodium [extracellular space] + l-tyrosine [extracellular space] → l-tyrosine [cytosol] + sodium [cytosol] + l-asparagine [extracellular space]
   Genes: Slc7a6 and Slc3a2

444. Y+LAT2 Utilized transport
   l-tyrosine [cytosol] + sodium [extracellular space] + l-asparagine [extracellular space] → l-asparagine [cytosol] + sodium [cytosol] + l-tyrosine [extracellular space]
   Genes: Slc7a6 and Slc3a2

445. Y+LAT2 Utilized transport
   l-asparagine [cytosol] + l-leucine [extracellular space] + sodium [extracellular space] → l-leucine [cytosol] + sodium [cytosol] + l-asparagine [extracellular space]
   Genes: Slc7a6 and Slc3a2

446. Y+LAT2 Utilized transport
   l-leucine [cytosol] + sodium [extracellular space] + l-asparagine [extracellular space] → l-asparagine [cytosol] + l-leucine [extracellular space] + sodium [cytosol]
   Genes: Slc7a6 and Slc3a2

447. Y+LAT2 Utilized transport
   l-asparagine [cytosol] + sodium [extracellular space] + l-proline [extracellular space] → l-proline [cytosol] + sodium [cytosol] + l-asparagine [extracellular space]
   Genes: Slc7a6 and Slc3a2

448. Y+LAT2 Utilized transport
   l-proline [cytosol] + sodium [extracellular space] + l-asparagine [extracellular space] → l-asparagine [cytosol] + sodium [cytosol] + l-proline [extracellular space]
   Genes: Slc7a6 and Slc3a2

449. Y+LAT2 Utilized transport
   l-asparagine [cytosol] + sodium [extracellular space] + l-valine [extracellular space] → l-valine [cytosol] + sodium [cytosol] + l-asparagine [extracellular space]
   Genes: Slc7a6 and Slc3a2

450. Y+LAT2 Utilized transport
   l-valine [cytosol] + sodium [extracellular space] + l-asparagine [extracellular space] → l-asparagine [cytosol] + sodium [cytosol] + l-valine [extracellular space]
   Genes: Slc7a6 and Slc3a2

451. Y+LAT2 Utilized transport
   l-asparagine [cytosol] + sodium [extracellular space] + l-homoserine [extracellular space] → l-homoserine [cytosol] + sodium [cytosol] + l-asparagine [extracellular space]
   Genes: Slc7a6 and Slc3a2

452. Y+LAT2 Utilized transport
   l-homoserine [cytosol] + sodium [extracellular space] + l-asparagine [extracellular space] → l-asparagine [cytosol] + sodium [cytosol] + l-homoserine [extracellular space]
   Genes: Slc7a6 and Slc3a2

453. Y+LAT2 Utilized transport
   l-asparagine [cytosol] + sodium [extracellular space] + l-isoleucine [extracellular space] → l-isoleucine [cytosol] + sodium [cytosol] + l-asparagine [extracellular space]
   Genes: Slc7a6 and Slc3a2

454. Y+LAT2 Utilized transport
   l-isoleucine [cytosol] + sodium [extracellular space] + l-asparagine [extracellular space] → l-asparagine [cytosol] + sodium [cytosol] + l-isoleucine [extracellular space]
   Genes: Slc7a6 and Slc3a2

455. Amino Acid-Polyamine-Organocation (APC) TCDB:2.A.3.8.15
   l-asparagine [cytosol] + l-lysinium(1+) [extracellular space] → l-lysinium(1+) [cytosol] + l-asparagine [extracellular space]
   Genes: (Slc7a6 or Slc7a9) and Slc3a2

456. Y+LAT2 Utilized transport
   l-lysinium(1+) [cytosol] + sodium [extracellular space] + l-asparagine [extracellular space] → l-asparagine [cytosol] + sodium [cytosol] + l-lysinium(1+) [extracellular space]
   Genes: Slc7a6 and Slc3a2

457. Amino Acid-Polyamine-Organocation (APC) TCDB:2.A.3.8.15
   l-asparagine [cytosol] + ornithine [extracellular space] → ornithine [cytosol] + l-asparagine [extracellular space]
   Genes: (Slc7a6 or Slc7a9) and Slc3a2

458. Y+LAT2 Utilized transport
   ornithine [cytosol] + sodium [extracellular space] + l-asparagine [extracellular space] → l-asparagine [cytosol] + ornithine [extracellular space] + sodium [cytosol]
   Genes: Slc7a6 and Slc3a2

459. Amino Acid-Polyamine-Organocation (APC) TCDB:2.A.3.8.15
   l-asparagine [cytosol] + l-histidine [extracellular space] → l-histidine [cytosol] + l-asparagine [extracellular space]
   Genes: (Slc7a6 or Slc7a9) and Slc3a2

460. Y+LAT2 Utilized transport
   l-histidine [cytosol] + sodium [extracellular space] + l-asparagine [extracellular space] → l-asparagine [cytosol] + sodium [cytosol] + l-histidine [extracellular space]
   Genes: Slc7a6 and Slc3a2

461. Amino Acid-Polyamine-Organocation (APC) TCDB:2.A.3.8.15
   l-asparagine [cytosol] + l-citrulline [extracellular space] → l-citrulline [cytosol] + l-asparagine [extracellular space]
   Genes: (Slc7a6 or Slc7a9) and Slc3a2

462. Y+LAT2 Utilized transport
   l-citrulline [cytosol] + sodium [extracellular space] + l-asparagine [extracellular space] → l-asparagine [cytosol] + sodium [cytosol] + l-citrulline [extracellular space]
   Genes: Slc7a6 and Slc3a2

463. Y+LAT2 Utilized transport
   l-citrulline [cytosol] + l-lysinium(1+) [extracellular space] ⇌ l-lysinium(1+) [cytosol] + l-citrulline [extracellular space]
   Genes: Slc7a6 and Slc3a2

464. Y+LAT2 Utilized transport
   l-citrulline [cytosol] + l-histidine [extracellular space] ⇌ l-histidine [cytosol] + l-citrulline [extracellular space]
   Genes: Slc7a6 and Slc3a2

465. Amino Acid-Polyamine-Organocation (APC) TCDB:2.A.3.8.15
   glycine [cytosol] + l-citrulline [extracellular space] → l-citrulline [cytosol] + glycine [extracellular space]
   Genes: (Slc7a6 or Slc7a9) and Slc3a2

466. Y+LAT2 Utilized transport
   l-citrulline [cytosol] + glycine [extracellular space] + sodium [extracellular space] → glycine [cytosol] + sodium [cytosol] + l-citrulline [extracellular space]
   Genes: Slc7a6 and Slc3a2

467. Amino Acid-Polyamine-Organocation (APC) TCDB:2.A.3.8.15
   l-glutamine [cytosol] + l-citrulline [extracellular space] → l-citrulline [cytosol] + l-glutamine [extracellular space]
   Genes: (Slc7a6 or Slc7a9) and Slc3a2

468. Y+LAT2 Utilized transport
   l-citrulline [cytosol] + sodium [extracellular space] + l-alanine [extracellular space] → l-alanine [cytosol] + sodium [cytosol] + l-citrulline [extracellular space]
   Genes: Slc7a6 and Slc3a2

469. Amino Acid-Polyamine-Organocation (APC) TCDB:2.A.3.8.15
   l-serine [cytosol] + l-citrulline [extracellular space] → l-citrulline [cytosol] + l-serine [extracellular space]
   Genes: (Slc7a6 or Slc7a9) and Slc3a2

470. Y+LAT2 Utilized transport
   l-citrulline [cytosol] + sodium [extracellular space] + l-glutamine [extracellular space] → l-glutamine [cytosol] + sodium [cytosol] + l-citrulline [extracellular space]
   Genes: Slc7a6 and Slc3a2

471. Amino Acid-Polyamine-Organocation (APC) TCDB:2.A.3.8.15
   l-methionine [cytosol] + l-citrulline [extracellular space] → l-citrulline [cytosol] + l-methionine [extracellular space]
   Genes: (Slc7a6 or Slc7a9) and Slc3a2

472. Y+LAT2 Utilized transport
   l-citrulline [cytosol] + sodium [extracellular space] + l-serine [extracellular space] → l-serine [cytosol] + sodium [cytosol] + l-citrulline [extracellular space]
   Genes: Slc7a6 and Slc3a2

473. Amino Acid-Polyamine-Organocation (APC) TCDB:2.A.3.8.15
   l-tryptophan [cytosol] + l-citrulline [extracellular space] → l-citrulline [cytosol] + l-tryptophan [extracellular space]
   Genes: (Slc7a6 or Slc7a9) and Slc3a2

474. Y+LAT2 Utilized transport
   l-citrulline [cytosol] + sodium [extracellular space] + l-methionine [extracellular space] → l-methionine [cytosol] + sodium [cytosol] + l-citrulline [extracellular space]
   Genes: Slc7a6 and Slc3a2

475. Amino Acid-Polyamine-Organocation (APC) TCDB:2.A.3.8.15
   l-phenylalanine [cytosol] + l-citrulline [extracellular space] → l-citrulline [cytosol] + l-phenylalanine [extracellular space]
   Genes: (Slc7a6 or Slc7a9) and Slc3a2

476. Y+LAT2 Utilized transport
   l-citrulline [cytosol] + sodium [extracellular space] + l-tryptophan [extracellular space] → l-tryptophan [cytosol] + sodium [cytosol] + l-citrulline [extracellular space]
   Genes: Slc7a6 and Slc3a2

477. Amino Acid-Polyamine-Organocation (APC) TCDB:2.A.3.8.15
   l-tyrosine [cytosol] + l-citrulline [extracellular space] → l-citrulline [cytosol] + l-tyrosine [extracellular space]
   Genes: (Slc7a6 or Slc7a9) and Slc3a2

478. Y+LAT2 Utilized transport
   l-citrulline [cytosol] + sodium [extracellular space] + l-phenylalanine [extracellular space] → l-phenylalanine [cytosol] + sodium [cytosol] + l-citrulline [extracellular space]
   Genes: Slc7a6 and Slc3a2

479. Amino Acid-Polyamine-Organocation (APC) TCDB:2.A.3.8.15
   l-cysteine [cytosol] + l-citrulline [extracellular space] → l-citrulline [cytosol] + l-cysteine [extracellular space]
   Genes: (Slc7a6 or Slc7a9) and Slc3a2

480. Y+LAT2 Utilized transport
   l-citrulline [cytosol] + sodium [extracellular space] + l-tyrosine [extracellular space] → l-tyrosine [cytosol] + sodium [cytosol] + l-citrulline [extracellular space]
   Genes: Slc7a6 and Slc3a2